Nucleotide interconversion in Streptococcus agalactiae FSL S3 268
Subsystem of AGORA2 Streptococcus agalactiae FSL S3 268, a genome-scale metabolic model of Streptococcus agalactiae FSL S3 268, version 2.01. It holds 71 reactions and 50 genes.

reaction | equation | compartment | EC | gene rule | PMID
23PDE2: 2,3-Cyclic UMP 3-nucleotidohydrolase | 2,3-cyclic UMP(1-) + H2O -> 3-UMP(2-) + H+ | cytosol | 3.1.4.16 | SAG0044_RS114360 or WP_000033915.1 | -
23PDE4: 2,3-Cyclic CMP 3-nucleotidohydrolase | 2,3-Cyclic CMP + H2O -> 3-cmp + H+ | cytosol | 3.1.4.16 | WP_000033915.1 or SAG0044_RS114360 | -
23PDE7: 2,3-Cyclic AMP 3-nucleotidohydrolase | 2,3-Cyclic AMP + H2O -> 3-AMP(2-) + H+ | cytosol | 3.1.4.16 | WP_000033915.1 or SAG0044_RS114360 | -
23PDE9: 2,3-Cyclic GMP 3-nucleotidohydrolase | 2,3-Cyclic GMP + H2O -> 3-GMP + H+ | cytosol | 3.1.4.16 | SAG0044_RS114360 or WP_000033915.1 | -
ADK1: Adenylate Kinase | AMP + ATP <-> 2 ADP | cytosol | 2.7.4.3 | 1154802.3.1513_17.peg | -
ADK3: Adentylate Kinase (GTP) | AMP + GTP <-> ADP + GDP | cytosol | 2.7.4.10, 2.7.4.4 | 1154802.3.1513_17.peg | -
ADNCYC: Adenylate Cyclase | ATP -> 3,5-cyclic AMP(1-) + Diphosphate | cytosol | 4.6.1.1 | (WP_000149079.1 or SAG0044_RS118860) or (WP_000149079.1 or SAG0044_RS118860) | -
ADPRDP: ADPribose Diphosphatase | ADPribose + H2O -> AMP + 2 H+ + alpha-D-Ribose 5-phosphate | cytosol | 3.6.1.13 | SAG0044_RS116915 or QOR44_RS07540 [WP_000344991.1] | -
BPNT: 3, 5-Bisphosphate Nucleotidase | H2O + adenosine 3,5-bismonophosphate(4-) -> AMP + phosphate | cytosol | 3.1.3.7, 3.1.3.97 | - | -
CYTDK1: ATPcytidine 5-Phosphotransferase | ATP + Cytidine -> ADP + CMP + H+ | cytosol | 2.7.1.213, 2.7.1.48 | SAG0044_RS118240 or udk [WP_001227823.1] | -
CYTDK2: cytidine kinase (GTP) | Cytidine + GTP -> CMP + GDP + H+ | cytosol | 2.7.1.213, 2.7.1.48 | SAG0044_RS118240 or udk [WP_001227823.1] | -
CYTK1: Cytidylate Kinase (CMP) | ATP + CMP <-> ADP + CDP | cytosol | 2.7.4.14, 2.7.4.25 | SAG0044_RS117810 or WP_001084715.1 | -
ADK5: adenylate kinase (CTP) | AMP + CTP <-> ADP + CDP | cytosol | - | 1154802.3.1513_17.peg | -
NDPK3: Nucleoside-Diphosphate Kinase (ATP:CDP) | ATP + CDP <-> ADP + CTP | cytosol | 2.7.4.6 | SAG0044_RS119700 or ndk [WP_000438313.1] | -
RNTR3: ribonucleoside-triphosphate reductase (CTP) | CTP + Reduced thioredoxin -> dCTP + H2O + Oxidized thioredoxin | cytosol | 1.17.4.2 | SAG0044_RS119970 | -
ADK8: adenylate kinase (dCTP) | AMP + dCTP <-> ADP + dCDP | cytosol | - | 1154802.3.1513_17.peg | -
CYTK2: Cytidylate Kinase (dCMP) | ATP + dCMP <-> ADP + dCDP | cytosol | 2.7.4.13, 2.7.4.14, 2.7.4.25 | SAG0044_RS117810 or WP_001084715.1 | -
NDPK7: Nucleoside-Diphosphate Kinase (ATP:dCDP) | ATP + dCDP <-> ADP + dCTP | cytosol | 2.7.4.6 | SAG0044_RS119700 or ndk [WP_000438313.1] | -
RNDR3: Ribonucleoside-Diphosphate Reductase (CDP) | CDP + Reduced thioredoxin -> dCDP + H2O + Oxidized thioredoxin | cytosol | 1.17.4.1 | (SAG0044_RS114355 or SAG0044_RS117140) and (SAG0044_RS111855 or SAG0044_RS117145) and (SAG0044_RS111860 or SAG0044_RS117135) | -
DURIK1: Deoxyuridine Kinase (ATP:Deoxyuridine) | ATP + Deoxyuridine -> ADP + dUMP + H+ | cytosol | 2.7.1.145, 2.7.1.21 | QOR44_RS05390 [WP_000068109.1] or SAG0044_RS113460 | -
TMDS: Thymidylate Synthase | dUMP + 5,10-Methylenetetrahydrofolate -> 7,8-Dihydrofolate + dTMP | cytosol | 2.1.1.45 | 1154802.3.561_20.peg | -
DTMPK: DTMP Kinase | ATP + dTMP -> ADP + dTDP | cytosol | 2.7.4.12, 2.7.4.13, 2.7.4.9 | SAG0044_RS116435 or WP_000715592.1 | -
ADK10: adenylate kinase (dTTP) | AMP + dTTP <-> ADP + dTDP | cytosol | - | 1154802.3.1513_17.peg | -
NDPK4: Nucleoside-Diphosphate Kinase (ATP:dTDP) | ATP + dTDP <-> ADP + dTTP | cytosol | 2.7.4.6 | SAG0044_RS119700 or ndk [WP_000438313.1] | -
URIDK3: ATP:dUMP Phosphotransferase | ATP + dUMP <-> ADP + dUDP | cytosol | 3.2.1.18 | SAG0044_RS117265 or gmk [WP_000003861.1] | -
ADK11: adenylate kinase (dUTP) | AMP + dUTP <-> ADP + dUDP | cytosol | - | 1154802.3.1513_17.peg | -
NDPK6: Nucleoside-Diphosphate Kinase (ATP:dUDP) | ATP + dUDP <-> ADP + dUTP | cytosol | 2.7.4.6 | SAG0044_RS119700 or ndk [WP_000438313.1] | -
DURIPP: Deoxyuridine Phosphorylase | Deoxyuridine + phosphate <-> 2-Deoxy-D-ribose 1-phosphate + uracil | cytosol | 2.4.2.1, 2.4.2.2, 2.4.2.3, 2.4.2.4 | (SAG0044_RS117510 or SAG0044_RS117520) or (deoD [WP_000022113.1] or WP_000173383.1) | -
INSH: Inosine hydrolase | H2O + Inosine -> Hypoxanthine + D-ribose | cytosol | 3.2.2.8 | WP_001114604.1 | -
NDPK1: Nucleoside-Diphosphate Kinase (ATP:GDP) | ATP + GDP <-> ADP + GTP | cytosol | 2.7.4.6 | SAG0044_RS119700 or ndk [WP_000438313.1] | -
NDPK10: Nucleoside-Diphosphate Kinase (ATP:DIDP) | ATP + dIDP <-> ADP + dITP(4-) | cytosol | 2.7.4.6 | ndk [WP_000438313.1] | -
NDPK2: Nucleoside-Diphosphate Kinase (ATP:UDP) | ATP + UDP <-> ADP + UTP | cytosol | 2.7.4.6 | 1154802.3.277_16.peg | -
CTPS1: CTP Synthase (NH3) | ATP + Ammonium + UTP -> ADP + CTP + 2 H+ + phosphate | cytosol | 6.3.4.2 | SAG0044_RS113165 or (WP_000514047.1 or SAG0044_RS115175) | -
CYTDK4: UTPcytidine 5-phosphotransferase | Cytidine + UTP -> CMP + H+ + UDP | cytosol | 2.7.1.48 | SAG0044_RS118240 or udk [WP_001227823.1] | -
RNTR4: ribonucleoside-triphosphate reductase (UTP) | Reduced thioredoxin + UTP -> dUTP + H2O + Oxidized thioredoxin | cytosol | 1.17.4.2 | SAG0044_RS119970 | -
UTPATPT: Uridine triphosphate:AMP phosphotransferase | AMP + UTP <-> ADP + UDP | cytosol | 2.7.4.10 | 1154802.3.1513_17.peg | -
NPPH: ATP:nucleoside-phosphate phosphotransferase | ATP + Nucleoside phosphate <-> ADP + Nucleoside diphosphate | cytosol | - | SAG0044_RS117265 or gmk [WP_000003861.1] | -
NTD7: 5-Nucleotidase (AMP) | AMP + H2O -> Adenosine + phosphate | cytosol | 3.1.3.5 | SAG0044_RS118295 | -
ADNK1: Adenosine Kinase | Adenosine + ATP -> ADP + AMP + H+ | cytosol | 2.7.1.20, 2.7.1.74 | SAG0044_RS116715 or coaE [WP_000930246.1] | -
PUNP1: Purine-Nucleoside Phosphorylase (Adenosine) | Adenosine + phosphate <-> Adenine + alpha-D-Ribose 1-phosphate | cytosol | 2.4.2.1 | (SAG0044_RS117520 or SAG0044_RS117510) or (deoD [WP_000022113.1] or WP_000173383.1) | -
PUNP7: Purine-Nucleoside Phosphorylase (Xanthosine) | phosphate + xanthosine <-> alpha-D-Ribose 1-phosphate + Xanthine | cytosol | 2.4.2.-, 2.4.2.1 | (SAG0044_RS117510 or SAG0044_RS117520) or (WP_000173383.1 or deoD [WP_000022113.1]) | -
RNDR1: Ribonucleoside-Diphosphate Reductase (ADP) | ADP + Reduced thioredoxin -> dADP + H2O + Oxidized thioredoxin | cytosol | 1.17.4.1 | (SAG0044_RS111860 or SAG0044_RS117135) and (SAG0044_RS117140 or SAG0044_RS114355) and (SAG0044_RS111855 or SAG0044_RS117145) | -
ADK7: adenylate kinase (dATP) | AMP + dATP <-> ADP + dADP | cytosol | - | 1154802.3.1513_17.peg | -
GK2: guanylate kinase (GMPdATP) | dATP + GMP <-> dADP + GDP | cytosol | 2.7.4.8 | gmk [WP_000003861.1] or SAG0044_RS117265 | -
NDPK8: Nucleoside-Diphosphate Kinase (ATP:dADP) | ATP + dADP <-> ADP + dATP | cytosol | 2.7.4.6 | SAG0044_RS119700 or ndk [WP_000438313.1] | -
r0345: ATP:AMP Phosphotransferase Ec:2.7.4.11 | ATP + dAMP(2-) <-> ADP + dADP | cytosol | 2.7.4.11 | WP_001050420.1 or SAG0044_RS113775 | -
RNDR2: Ribonucleoside-Diphosphate Reductase (GDP) | GDP + Reduced thioredoxin -> dGDP + H2O + Oxidized thioredoxin | cytosol | 1.17.4.1 | (SAG0044_RS114355 or SAG0044_RS117140) and (SAG0044_RS117145 or SAG0044_RS111855) and (SAG0044_RS111860 or SAG0044_RS117135) | -
ADK9: adenylate kinase (dGTP) | AMP + dGTP <-> ADP + dGDP | cytosol | - | 1154802.3.1513_17.peg | -
DGK1: Deoxyguanylate Kinase (dGMP:ATP) | ATP + dGMP <-> ADP + dGDP | cytosol | 2.7.4.12, 2.7.4.13, 2.7.4.8 | (SAG0044_RS117265 or gmk [WP_000003861.1]) or (SAG0044_RS117265 or gmk [WP_000003861.1]) | -
NDPK5: Nucleoside-Diphosphate Kinase (ATP:dGDP) | ATP + dGDP <-> ADP + dGTP | cytosol | 2.7.4.6 | SAG0044_RS119700 or ndk [WP_000438313.1] | -
NTPTP1: Nucleoside triphosphate tripolyhydrolase | dGTP + H2O -> Deoxyguanosine + triphosphate(5-) | cytosol | 3.1.5.1 | SAG0044_RS121035 | -
r0456: ATP:Deoxyguanosine 5-Phosphotransferase | ATP + Deoxyguanosine -> ADP + dGMP + H+ | cytosol | 2.7.1.113 | ((QOR44_RS08895 [WP_000909522.1] or SAG0044_RS116545) and SAG0044_RS116545) or SAG0044_RS116545 | -
NTD8: 5-Nucleotidase (dGMP) | dGMP + H2O -> Deoxyguanosine + phosphate | cytosol | 3.1.3.5, 3.1.3.89 | SAG0044_RS118295 | -
ADK2: adenylate kinase (Inorganic triphosphate) | AMP + triphosphate(5-) <-> ADP + Diphosphate | cytosol | 2.7.4.3 | WP_001050420.1 or SAG0044_RS113775 | -
RNDR4: Ribonucleoside-Diphosphate Reductase (UDP) | Reduced thioredoxin + UDP -> dUDP + H2O + Oxidized thioredoxin | cytosol | 1.17.4.1 | (SAG0044_RS117135 or SAG0044_RS111860) and (SAG0044_RS117140 or SAG0044_RS114355) and (SAG0044_RS117145 or SAG0044_RS111855) | -
RNTR1: ribonucleoside-triphosphate reductase (ATP) | ATP + Reduced thioredoxin -> dATP + H2O + Oxidized thioredoxin | cytosol | 1.17.4.2 | SAG0044_RS119970 | -
RNTR2: ribonucleoside-triphosphate reductase (GTP) | GTP + Reduced thioredoxin -> dGTP + H2O + Oxidized thioredoxin | cytosol | 1.17.4.2 | SAG0044_RS119970 | -
TMDK1: Thymidine Kinase (ATP:Thymidine) | ATP + Thymidine -> ADP + dTMP + H+ | cytosol | 2.7.1.145, 2.7.1.21 | QOR44_RS05390 [WP_000068109.1] or SAG0044_RS113460 | -
UMPK: UMP Kinase | ATP + UMP <-> ADP + UDP | cytosol | 2.7.4.14, 2.7.4.22, 2.7.4.4 | (SAG0044_RS113775 or WP_001050420.1) or (SAG0044_RS117265 or gmk [WP_000003861.1]) | -
ADSS: Adenylosuccinate Synthase | L-aspartate + GTP + IMP -> N6-(1,2-Dicarboxyethyl)-AMP + GDP + 2 H+ + phosphate | cytosol | 6.3.4.4 | 1154802.3.949.peg | -
CYTDK3: ITPcytidine 5-phosphotransferase | Cytidine + ITP(3-) -> CMP + H+ + IDP(3-) | cytosol | 2.7.4.14 | WP_001084715.1 or SAG0044_RS117810 | -
NDPK9: Nucleoside-Diphosphate Kinase (ATP:IDP) | ATP + IDP(3-) <-> ADP + ITP(3-) | cytosol | 2.7.4.6 | SAG0044_RS119700 or ndk [WP_000438313.1] | -
DADA: Deoxyadenosine Deaminase | 2-deoxyadenosine + H2O + H+ -> Deoxyinosine + Ammonium | cytosol | 3.5.4.4 | SAG0044_RS111350 or WP_000189636.1 | -
DADNK: Deoxyadenosine Kinase | ATP + 2-deoxyadenosine -> ADP + dAMP(2-) + H+ | cytosol | 2.7.1.145, 2.7.1.74, 2.7.1.76 | SAG0044_RS116545 and (SAG0044_RS116545 or QOR44_RS08895 [WP_000909522.1]) | -
NTD6: 5-Nucleotidase (dAMP) | dAMP(2-) + H2O -> 2-deoxyadenosine + phosphate | cytosol | 3.1.3.5, 3.1.3.89 | SAG0044_RS118295 | -
GK1: Guanylate Kinase (GMP:ATP) | ATP + GMP <-> ADP + GDP | cytosol | 2.7.4.8 | (gmk [WP_000003861.1] or SAG0044_RS117265) or (gmk [WP_000003861.1] or SAG0044_RS117265) | -
GMPR: GMP Reductase | GMP + 2 H+ + NADPH -> IMP + NADP+ + Ammonium | cytosol | 1.7.1.7 | 1154802.3.447.peg | -
IMPD: IMP Dehydrogenase | H2O + IMP + NAD+ -> H+ + NADH + Xanthosine 5-phosphate | cytosol | 1.1.1.205 | 1154802.3.375_19.peg | -
GMPS2: GMP Synthase | ATP + L-glutamine + H2O + Xanthosine 5-phosphate -> AMP + L-glutamate + GMP + 2 H+ + Diphosphate | cytosol | 6.3.5.2 | 1154802.3.598_17.peg | -
NTD9: 5-Nucleotidase (GMP) | GMP + H2O -> Guanosine + phosphate | cytosol | 3.1.3.5 | SAG0044_RS118295 | -
NTD10: 5-Nucleotidase (XMP) | H2O + Xanthosine 5-phosphate -> phosphate + xanthosine | cytosol | 3.1.3.5 | SAG0044_RS118295 | -